KBase model GCF_000008625.1: Reactions with no subsystem
Organism: Aquifex aeolicus VF5
184 reactions and 148 genes.

1. anteisoheptadecanoyl-lipoteichoic acid synthesis (n=24), linked, N-acetylglucosamine substituted, EC 2.7.8.-
   24 UDP-N-acetylglucosamine + Anteisoheptadecanoyllipoteichoic acid (n=24), linked, unsubstituted ⇌ 24 UDP + Anteisoheptadecanoyllipoteichoic acid (n=24), linked, N-acetyl-D-glucosamine  (cytosol)
   Genes: aq_519

2. citrate hydroxymutase, EC 4.2.1.3
   Citrate ⇌ Isocitrate  (cytosol)
   Genes: aq_1784

3. carbamate hydro-lyase, EC 4.2.1.104
   H2O + Cyanate → Carbamate  (cytosol)
   Genes: aq_212

4. [Acyl-carrier-protein] acetyltransferase
   CoA + Myristoyl-ACP ⇌ Myristoyl-CoA + ACP  (cytosol)
   Genes: aq_892

5. myristoyl-glycerol-3-phosphate O-acyltransferase, EC 2.3.1.15
   Glycerol-3-phosphate + Myristoyl-CoA → CoA + 1-tetradecanoyl-sn-glycerol 3-phosphate  (cytosol)
   Genes: aq_676 and aq_1101

6. myristoyl-1-acylglycerol-3-phosphate O-acyltransferase, EC 2.3.1.51
   H+ + Myristoyl-CoA + 1-tetradecanoyl-sn-glycerol 3-phosphate → CoA + 1,2-ditetradecanoyl-sn-glycerol 3-phosphate  (cytosol)
   Genes: aq_999 and aq_2058

7. stearyl-ACP:[acyl-carrier-protein] transferase, EC 2.3.1.3
   CoA + H+ + Octodecanoyl-ACP ⇌ strcoa + ACP  (cytosol)
   Genes: aq_892

8. stearoyl-1-acylglycerol-3-phosphate O-acyltransferase, EC 2.3.1.51
   H+ + strcoa + 1-octadecanoyl-sn-glycerol 3-phosphate → CoA + 1,2-dioctadecanoyl-sn-glycerol 3-phosphate  (cytosol)
   Genes: aq_999 and aq_2058

9. 13-methyl-tetra-decanoyl-ACP:[acyl-carrier-protein] transferase, EC 2.3.1.0
   CoA + 2 H+ + 13-methyl-tetra-decanoyl-ACP ⇌ fa3coa + ACP  (cytosol)
   Genes: aq_892

10. isopentadecanoyl-glycerol-3-phosphate O-acyltransferase, EC 2.3.1.15
   Glycerol-3-phosphate + fa3coa → CoA + 1-isopentadecanoyl-sn-glycerol 3-phosphate  (cytosol)
   Genes: aq_676 and aq_1101

11. isopentadecanoyl-1-acylglycerol-3-phosphate O-acyltransferase, EC 2.3.1.51
   fa3coa + 1-isopentadecanoyl-sn-glycerol 3-phosphate → CoA + H+ + 1,2-diisopentadecanoyl-sn-glycerol 3-phosphate  (cytosol)
   Genes: aq_999 and aq_2058

12. isopentadecanoyl-phosphatidate cytidylyltransferase, EC 2.7.7.41
   CTP + 1,2-diisopentadecanoyl-sn-glycerol 3-phosphate ⇌ PPi + H+ + CDP-1,2-diisopentadecanoylglycerol  (cytosol)
   Genes: aq_1249

13. isopentadecanoyl-CDPdiacylglycerol:sn-glycerol-3-phosphate 3-phosphatidyltransferase, EC 2.7.8.5
   Glycerol-3-phosphate + CDP-1,2-diisopentadecanoylglycerol ⇌ CMP + Diisopentadecanoylphosphatidylglycerophosphate  (cytosol)
   Genes: aq_958 and aq_1480 and aq_2154 and aq_1244

14. isopentadecanoyl-Phosphatidylglycerophosphate phosphohydrolase, EC 3.1.3.27
   H2O + Diisopentadecanoylphosphatidylglycerophosphate → Phosphate + H+ + Diisopentadecanoylphosphatidylglycerol  (cytosol)
   Genes: aq_314

15. 2-methylbutanoyl-CoA:[acyl-carrier-protein] transferase, EC 2.3.1.0
   2-Methylbutyryl-CoA + ACP ⇌ CoA + H+ + 2-methylbutyryl-ACP  (cytosol)
   Genes: aq_892

16. 4-methyl-3-oxo-hexanoyl-ACP:malonyl-[acyl-carrier-protein] C-acyltransferase (decarboxylating), EC 2.3.1.0
   Malonyl-acyl-carrierprotein- + 2-methylbutyryl-ACP → CO2 + ACP + 4-methyl-3-oxo-hexanoyl-ACP  (cytosol)
   Genes: aq_1717 and aq_1099

17. 2-methylpropionyl-CoA:[acyl-carrier-protein] transferase, EC 2.3.1.0
   Isobutyryl-CoA + ACP ⇌ CoA + H+ + isobutyryl-ACP  (cytosol)
   Genes: aq_892

18. 2-methylpropionyl-ACP:malonyl-[acyl-carrier-protein] C-acyltransferase (decarboxylating), EC 2.3.1.0
   Malonyl-acyl-carrierprotein- + isobutyryl-ACP → CO2 + ACP + 4-methyl-3-oxo-pentanoyl-ACP  (cytosol)
   Genes: aq_1717 and aq_1099

19. 14-methyl-hexa-decanoyl-ACP:[acyl-carrier-protein] transferase, EC 2.3.1.0
   CoA + 2 H+ + 14-methyl-hexa-decanoyl-ACP ⇌ fa12coa + ACP  (cytosol)
   Genes: aq_892

20. anteisoheptadecanoyl-1-acylglycerol-3-phosphate O-acyltransferase, EC 2.3.1.51
   fa12coa + 1-anteisoheptadecanoyl-sn-glycerol 3-phosphate → CoA + H+ + 1,2-dianteisoheptadecanoyl-sn-glycerol 3-phosphate  (cytosol)
   Genes: aq_999 and aq_2058

21. anteisoheptadecanoyl-phosphatidate cytidylyltransferase, EC 2.7.7.41
   CTP + 1,2-dianteisoheptadecanoyl-sn-glycerol 3-phosphate ⇌ PPi + H+ + CDP-1,2-dianteisoheptadecanoylglycerol  (cytosol)
   Genes: aq_1249

22. anteisoheptadecanoyl-CDPdiacylglycerol:sn-glycerol-3-phosphate 3-phosphatidyltransferase, EC 2.7.8.5
   Glycerol-3-phosphate + CDP-1,2-dianteisoheptadecanoylglycerol ⇌ CMP + Dianteisoheptadecanoylphosphatidylglycerophosphate  (cytosol)
   Genes: aq_958 and aq_1480 and aq_2154 and aq_1244

23. anteisoheptadecanoyl-Phosphatidylglycerophosphate phosphohydrolase, EC 3.1.3.27
   H2O + Dianteisoheptadecanoylphosphatidylglycerophosphate → Phosphate + H+ + Dianteisoheptadecanoylphosphatidylglycerol  (cytosol)
   Genes: aq_314

24. anteisoheptadecanoyl-cardiolipin synthase
   2 Dianteisoheptadecanoylphosphatidylglycerol → Glycerol + Anteisoheptadecanoylcardiolipin (B. subtilis)  (cytosol)

25. GramNegativeBiomass auto biomass
   35.5403 H2O + 40.1102 ATP + 0.00309647 NAD + 0.00309647 NADP + 0.00309647 CoA + 0.00309647 FAD + 0.00309647 Pyridoxal phosphate + 0.00309647 S-Adenosyl-L-methionine + 0.219088 L-Glutamate + 0.00309647 Heme + 0.00309647 Mn2+ + 0.50987 Glycine + 0.00309647 Zn2+ + 0.427934 L-Alanine + 0.135407 GTP + 0.285438 L-Lysine + 0.200831 L-Aspartate + 0.00309647 GSH + 0.00309647 Sulfate + 0.246697 L-Arginine + 0.0841036 CTP + 0.219088 L-Glutamine + 0.179456 L-Serine + 0.00309647 TPP + 0.00309647 Cu2+ + 0.127801 L-Methionine + 0.0908319 UTP + 0.00309647 Ca2+ + 0.0472019 L-Tryptophan + 0.154519 L-Phenylalanine + 0.120677 L-Tyrosine + 0.0761465 L-Cysteine + 0.00309647 Tetrahydrofolate + 0.00309647 Cl- + 0.375389 L-Leucine + 0.0181687 dATP + 0.00309647 Putrescine + 0.0792636 L-Histidine + 0.184355 L-Proline + 0.200831 L-Asparagine + 0.00309647 Co2+ + 0.352233 L-Valine + 0.211073 L-Threonine + 0.00309647 Calomide + 0.00309647 10-Formyltetrahydrofolate + 0.00309647 K+ + 0.00309647 Riboflavin + 0.0138749 dGTP + 0.00309647 Mg + 0.00309647 Spermidine + 0.241799 L-Isoleucine + 0.00309647 5-Methyltetrahydrofolate + 0.0138749 dCTP + 0.0181687 TTP + 0.00309647 Siroheme + 0.0250106 Bactoprenyl diphosphate + 0.00309647 Fe2+ + 0.00309647 fe3 + 0.00309647 ACP + 0.00309647 2-Demethylmenaquinone 8 + 0.0250106 core oligosaccharide lipid A + 0.00309647 Menaquinone 8 + 0.010648 phosphatidylethanolamine dioctadecanoyl + 0.010648 Phosphatidylglycerol dioctadecanoyl + 0.00309647 Ubiquinone-8 + 0.0250106 Peptidoglycan polymer (n subunits) + 0.010648 Diisoheptadecanoylphosphatidylethanolamine + 0.010648 Dianteisoheptadecanoylphosphatidylethanolamine + 0.010648 Diisoheptadecanoylphosphatidylglycerol + 0.010648 Dianteisoheptadecanoylphosphatidylglycerol + 0.010648 Stearoylcardiolipin (B. subtilis) + 0.010648 Isoheptadecanoylcardiolipin (B. subtilis) + 0.010648 Anteisoheptadecanoylcardiolipin (B. subtilis) + Protein biosynthesis + DNA replication + RNA transcription → 40 ADP + 39.9969 Phosphate + 0.484605 PPi + 40 H+ + 0.00309647 Dimethylbenzimidazole + 0.00309647 Cobinamide + Biomass + 0.00309647 apo-ACP + 0.0250106 Peptidoglycan polymer (n-1 subunits)  (cytosol)

26. Peptidoglycan subunit synthesis
   Undecaprenyl-diphospho-N-acetylmuramoyl--N-acetylglucosamine-L-ala-D-glu-meso-2-6-diaminopimeloyl-D-ala-D-ala + Peptidoglycan polymer (n-1 subunits) → Bactoprenyl diphosphate + Peptidoglycan polymer (n subunits)  (cytosol)

27. anteisoheptadecanoyl-CDPdiacylglycerol-serine O-phosphatidyltransferase, EC 2.7.8.8
   L-Serine + CDP-1,2-dianteisoheptadecanoylglycerol → CMP + 2 H+ + Dianteisoheptadecanoylphosphatidylserine  (cytosol)

28. anteisoheptadecanoyl-phosphatidylserine decarboxylase, EC 4.1.1.65
   2 H+ + Dianteisoheptadecanoylphosphatidylserine → CO2 + Dianteisoheptadecanoylphosphatidylethanolamine  (cytosol)

29. anteisoheptadecanoyl-glycerol-3-phosphate O-acyltransferase, EC 2.3.1.15
   Glycerol-3-phosphate + fa12coa → CoA + 1-anteisoheptadecanoyl-sn-glycerol 3-phosphate  (cytosol)
   Genes: aq_676 and aq_1101

30. 12-methyl-tetra-decanoyl-ACP:[acyl-carrier-protein] transferase, EC 2.3.1.0
   CoA + 2 H+ + 12-methyl-tetra-decanoyl-ACP ⇌ fa4coa + ACP  (cytosol)
   Genes: aq_892

31. anteisopentadecanoyl-glycerol-3-phosphate O-acyltransferase, EC 2.3.1.15
   Glycerol-3-phosphate + fa4coa → CoA + 1-anteisopentadecanoyl-sn-glycerol 3-phosphate  (cytosol)
   Genes: aq_676 and aq_1101

32. anteisopentadecanoyl-1-acylglycerol-3-phosphate O-acyltransferase, EC 2.3.1.51
   fa4coa + 1-anteisopentadecanoyl-sn-glycerol 3-phosphate → CoA + H+ + 1,2-dianteisopentadecanoyl-sn-glycerol 3-phosphate  (cytosol)
   Genes: aq_999 and aq_2058

33. anteisopentadecanoyl-phosphatidate cytidylyltransferase, EC 2.7.7.41
   CTP + 1,2-dianteisopentadecanoyl-sn-glycerol 3-phosphate ⇌ PPi + H+ + CDP-1,2-dianteisopentadecanoylglycerol  (cytosol)
   Genes: aq_1249

34. anteisopentadecanoyl-CDPdiacylglycerol:sn-glycerol-3-phosphate 3-phosphatidyltransferase, EC 2.7.8.5
   Glycerol-3-phosphate + CDP-1,2-dianteisopentadecanoylglycerol ⇌ CMP + Dianteisopentadecanoylphosphatidylglycerophosphate  (cytosol)
   Genes: aq_1244 and aq_1480 and aq_958 and aq_2154

35. anteisopentadecanoyl-Phosphatidylglycerophosphate phosphohydrolase, EC 3.1.3.27
   H2O + Dianteisopentadecanoylphosphatidylglycerophosphate → Phosphate + H+ + Dianteisopentadecanoylphosphatidylglycerol  (cytosol)
   Genes: aq_314

36. 12-methyl-tridecanoyl-ACP:[acyl-carrier-protein] transferase, EC 2.3.1.0
   CoA + 2 H+ + 12-methyl-tridecanoyl-ACP ⇌ fa1coa + ACP  (cytosol)
   Genes: aq_892

37. isotetradecanoyl-1-acylglycerol-3-phosphate O-acyltransferase, EC 2.3.1.51
   fa1coa + 1-isotetradecanoyl-sn-glycerol 3-phosphate → CoA + H+ + 1,2-diisotetradecanoyl-sn-glycerol 3-phosphate  (cytosol)
   Genes: aq_999 and aq_2058

38. isotetradecanoyl-phosphatidate cytidylyltransferase, EC 2.7.7.41
   CTP + 1,2-diisotetradecanoyl-sn-glycerol 3-phosphate ⇌ PPi + H+ + CDP-1,2-diisotetradecanoylglycerol  (cytosol)
   Genes: aq_1249

39. isotetradecanoyl-CDPdiacylglycerol:sn-glycerol-3-phosphate 3-phosphatidyltransferase, EC 2.7.8.5
   Glycerol-3-phosphate + CDP-1,2-diisotetradecanoylglycerol ⇌ CMP + Diisotetradecanoylphosphatidylglycerophosphate  (cytosol)
   Genes: aq_1244 and aq_1480 and aq_958 and aq_2154

40. isotetradecanoyl-Phosphatidylglycerophosphate phosphohydrolase, EC 3.1.3.27
   H2O + Diisotetradecanoylphosphatidylglycerophosphate → Phosphate + H+ + Diisotetradecanoylphosphatidylglycerol  (cytosol)
   Genes: aq_314

41. isotetradecanoyl-glycerol-3-phosphate O-acyltransferase, EC 2.3.1.15
   Glycerol-3-phosphate + fa1coa → CoA + 1-isotetradecanoyl-sn-glycerol 3-phosphate  (cytosol)
   Genes: aq_676 and aq_1101

42. 15-methyl-hexa-decanoyl-ACP:[acyl-carrier-protein] transferase, EC 2.3.1.0
   CoA + 2 H+ + 15-methyl-hexa-decanoyl-ACP ⇌ fa11coa + ACP  (cytosol)
   Genes: aq_892

43. isoheptadecanoyl-glycerol-3-phosphate O-acyltransferase, EC 2.3.1.15
   Glycerol-3-phosphate + fa11coa → CoA + 1-isoheptadecanoyl-sn-glycerol 3-phosphate  (cytosol)
   Genes: aq_676 and aq_1101

44. isoheptadecanoyl-1-acylglycerol-3-phosphate O-acyltransferase, EC 2.3.1.51
   fa11coa + 1-isoheptadecanoyl-sn-glycerol 3-phosphate → CoA + H+ + 1,2-diisoheptadecanoyl-sn-glycerol 3-phosphate  (cytosol)
   Genes: aq_999 and aq_2058

45. isoheptadecanoyl-phosphatidate cytidylyltransferase, EC 2.7.7.41
   CTP + 1,2-diisoheptadecanoyl-sn-glycerol 3-phosphate ⇌ PPi + H+ + CDP-1,2-diisoheptadecanoylglycerol  (cytosol)
   Genes: aq_1249

46. isoheptadecanoyl-CDPdiacylglycerol:sn-glycerol-3-phosphate 3-phosphatidyltransferase, EC 2.7.8.5
   Glycerol-3-phosphate + CDP-1,2-diisoheptadecanoylglycerol ⇌ CMP + Diisoheptadecanoylphosphatidylglycerophosphate  (cytosol)
   Genes: aq_958 and aq_1480 and aq_2154 and aq_1244

47. isoheptadecanoyl-Phosphatidylglycerophosphate phosphohydrolase, EC 3.1.3.27
   H2O + Diisoheptadecanoylphosphatidylglycerophosphate → Phosphate + H+ + Diisoheptadecanoylphosphatidylglycerol  (cytosol)
   Genes: aq_314

48. isoheptadecanoyl-cardiolipin synthase
   2 Diisoheptadecanoylphosphatidylglycerol → Glycerol + Isoheptadecanoylcardiolipin (B. subtilis)  (cytosol)

49. isoheptadecanoyl-CDPdiacylglycerol-serine O-phosphatidyltransferase, EC 2.7.8.8
   L-Serine + CDP-1,2-diisoheptadecanoylglycerol → CMP + 2 H+ + Diisoheptadecanoylphosphatidylserine  (cytosol)

50. isoheptadecanoyl-phosphatidylserine decarboxylase, EC 4.1.1.65
   2 H+ + Diisoheptadecanoylphosphatidylserine → CO2 + Diisoheptadecanoylphosphatidylethanolamine  (cytosol)

51. 14-methyl-pentadecanoyl-ACP:[acyl-carrier-protein] transferase, EC 2.3.1.0
   CoA + 2 H+ + 14-methyl-pentadecanoyl-ACP ⇌ fa6coa + ACP  (cytosol)
   Genes: aq_892

52. isohexadecanoyl-1-acylglycerol-3-phosphate O-acyltransferase, EC 2.3.1.51
   fa6coa + 1-isohexadecanoyl-sn-glycerol 3-phosphate → CoA + H+ + 1,2-diisohexadecanoyl-sn-glycerol 3-phosphate  (cytosol)
   Genes: aq_999 and aq_2058

53. isohexadecanoyl-phosphatidate cytidylyltransferase, EC 2.7.7.41
   CTP + 1,2-diisohexadecanoyl-sn-glycerol 3-phosphate ⇌ PPi + H+ + CDP-1,2-diisohexadecanoylglycerol  (cytosol)
   Genes: aq_1249

54. isohexadecanoyl-CDPdiacylglycerol:sn-glycerol-3-phosphate 3-phosphatidyltransferase, EC 2.7.8.5
   Glycerol-3-phosphate + CDP-1,2-diisohexadecanoylglycerol ⇌ CMP + Diisohexadecanoylphosphatidylglycerophosphate  (cytosol)
   Genes: aq_1244 and aq_1480 and aq_958 and aq_2154

55. isohexadecanoyl-Phosphatidylglycerophosphate phosphohydrolase, EC 3.1.3.27
   H2O + Diisohexadecanoylphosphatidylglycerophosphate → Phosphate + H+ + Diisohexadecanoylphosphatidylglycerol  (cytosol)
   Genes: aq_314

56. isohexadecanoyl-glycerol-3-phosphate O-acyltransferase, EC 2.3.1.15
   Glycerol-3-phosphate + fa6coa → CoA + 1-isohexadecanoyl-sn-glycerol 3-phosphate  (cytosol)
   Genes: aq_676 and aq_1101

57. 3-methylbutanoyl-CoA:[acyl-carrier-protein] transferase, EC 2.3.1.0
   Isovaleryl-CoA + ACP ⇌ CoA + H+ + isovaleryl-ACP  (cytosol)
   Genes: aq_892

58. 3-methylbutanoyl-ACP:malonyl-[acyl-carrier-protein] C-acyltransferase (decarboxylating), EC 2.3.1.0
   Malonyl-acyl-carrierprotein- + isovaleryl-ACP → CO2 + ACP + 5-methyl-3-oxo-hexanoyl-ACP  (cytosol)
   Genes: aq_1717 and aq_1099

59. 5-methyl-3-oxo-hexanoyl-ACP:NADP+ oxidoreductase, EC 1.1.1.0
   NADPH + H+ + 5-methyl-3-oxo-hexanoyl-ACP ⇌ NADP + 5-methyl-3-hydroxy-hexanoyl-ACP  (cytosol)
   Genes: aq_1716

60. 5-methyl-3-hydroxy-hexanoyl-ACP hydro-lyase, EC 4.2.1.0
   5-methyl-3-hydroxy-hexanoyl-ACP → H2O + 5-methyl-trans-hex-2-enoyl-ACP  (cytosol)

61. 5-methyl-trans-hex-2-enoyl-ACP:NAD+ oxidoreductase (A-specific), EC 1.3.1.0
   NADH + H+ + 5-methyl-trans-hex-2-enoyl-ACP → NAD + 5-methyl-hexanoyl-ACP  (cytosol)
   Genes: aq_1552

62. 5-methyl-hexanoyl-ACP:malonyl-[acyl-carrier-protein] C-acyltransferase (decarboxylating), EC 2.3.1.0
   Malonyl-acyl-carrierprotein- + 5-methyl-hexanoyl-ACP → CO2 + ACP + 7-methyl-3-oxo-octanoyl-ACP  (cytosol)
   Genes: aq_1717 and aq_1099

63. 7-methyl-3-oxo-octanoyl-ACP:NADP+ oxidoreductase, EC 1.1.1.0
   NADPH + H+ + 7-methyl-3-oxo-octanoyl-ACP ⇌ NADP + 7-methyl-3-hydroxy-octanoyl-ACP  (cytosol)
   Genes: aq_1716

64. 7-methyl-3-hydroxy-octanoyl-ACP hydro-lyase, EC 4.2.1.0
   7-methyl-3-hydroxy-octanoyl-ACP → H2O + 7-methyl-trans-oct-2-enoyl-ACP  (cytosol)

65. 7-methyl-trans-oct-2-enoyl-ACP:NAD+ oxidoreductase (A-specific), EC 1.3.1.0
   NADH + H+ + 7-methyl-trans-oct-2-enoyl-ACP → NAD + 7-methyl-octanoyl-ACP  (cytosol)
   Genes: aq_1552

66. 7-methyl-octanoyl-ACP:malonyl-[acyl-carrier-protein] C-acyltransferase (decarboxylating), EC 2.3.1.0
   Malonyl-acyl-carrierprotein- + 7-methyl-octanoyl-ACP → CO2 + ACP + 9-methyl-3-oxo-decanoyl-ACP  (cytosol)
   Genes: aq_1717 and aq_1099

67. 9-methyl-3-oxo-decanoyl-ACP:NADP+ oxidoreductase, EC 1.1.1.0
   NADPH + H+ + 9-methyl-3-oxo-decanoyl-ACP ⇌ NADP + 9-methyl-3-hydroxy-decanoyl-ACP  (cytosol)
   Genes: aq_1716

68. 9-methyl-3-hydroxy-decanoyl-ACP hydro-lyase, EC 4.2.1.0
   9-methyl-3-hydroxy-decanoyl-ACP → H2O + 9-methyl-trans-dec-2-enoyl-ACP  (cytosol)

69. 9-methyl-trans-dec-2-enoyl-ACP:NAD+ oxidoreductase (A-specific), EC 1.3.1.0
   NADH + H+ + 9-methyl-trans-dec-2-enoyl-ACP → NAD + 9-methyl-decanoyl-ACP  (cytosol)
   Genes: aq_1552

70. 9-methyl-decanoyl-ACP:malonyl-[acyl-carrier-protein] C-acyltransferase (decarboxylating), EC 2.3.1.0
   Malonyl-acyl-carrierprotein- + 9-methyl-decanoyl-ACP → CO2 + ACP + 11-methyl-3-oxo-dodecanoyl-ACP  (cytosol)
   Genes: aq_1717 and aq_1099

71. 11-methyl-3-oxo-dodecanoyl-ACP:NADP+ oxidoreductase, EC 1.1.1.0
   NADPH + H+ + 11-methyl-3-oxo-dodecanoyl-ACP ⇌ NADP + 11-methyl-3-hydroxy-dodecanoyl-ACP  (cytosol)
   Genes: aq_1716

72. 11-methyl-3-hydroxy-dodecanoyl-ACP hydro-lyase, EC 4.2.1.0
   11-methyl-3-hydroxy-dodecanoyl-ACP → H2O + 11-methyl-trans-dodec-2-enoyl-ACP  (cytosol)

73. 11-methyl-trans-dodec-2-enoyl-ACP:NAD+ oxidoreductase (A-specific), EC 1.3.1.0
   NADH + H+ + 11-methyl-trans-dodec-2-enoyl-ACP → NAD + 11-methyl-dodecanoyl-ACP  (cytosol)
   Genes: aq_1552

74. 11-methyl-dodecanoyl-ACP:malonyl-[acyl-carrier-protein] C-acyltransferase (decarboxylating), EC 2.3.1.0
   Malonyl-acyl-carrierprotein- + 11-methyl-dodecanoyl-ACP → CO2 + ACP + 13-methyl-3-oxo-tetra-decanoyl-ACP  (cytosol)
   Genes: aq_1717 and aq_1099

75. 13-methyl-3-oxo-tetra-decanoyl-ACP:NADP+ oxidoreductase, EC 1.1.1.0
   NADPH + H+ + 13-methyl-3-oxo-tetra-decanoyl-ACP ⇌ NADP + 13-methyl-3-hydroxy-tetra-decanoyl-ACP  (cytosol)
   Genes: aq_1716

76. 13-methyl-3-hydroxy-tetra-decanoyl-ACP hydro-lyase, EC 4.2.1.0
   13-methyl-3-hydroxy-tetra-decanoyl-ACP → H2O + 13-methyl-trans-tetra-dec-2-enoyl-ACP  (cytosol)

77. 13-methyl-trans-tetra-dec-2-enoyl-ACP:NAD+ oxidoreductase (A-specific), EC 1.3.1.0
   NADH + H+ + 13-methyl-trans-tetra-dec-2-enoyl-ACP → NAD + 13-methyl-tetra-decanoyl-ACP  (cytosol)
   Genes: aq_1552

78. 13-methyl-tetra-decanoyl-ACP:malonyl-[acyl-carrier-protein] C-acyltransferase (decarboxylating), EC 2.3.1.0
   Malonyl-acyl-carrierprotein- + 13-methyl-tetra-decanoyl-ACP → CO2 + ACP + 15-methyl-3-oxo-hexa-decanoyl-ACP  (cytosol)
   Genes: aq_1717 and aq_1099

79. 15-methyl-3-oxo-hexa-decanoyl-ACP:NADP+ oxidoreductase, EC 1.1.1.0
   NADPH + H+ + 15-methyl-3-oxo-hexa-decanoyl-ACP ⇌ NADP + 15-methyl-3-hydroxy-hexa-decanoyl-ACP  (cytosol)
   Genes: aq_1716

80. 15-methyl-3-hydroxy-hexa-decanoyl-ACP hydro-lyase, EC 4.2.1.0
   15-methyl-3-hydroxy-hexa-decanoyl-ACP → H2O + 15-methyl-trans-hexa-dec-2-enoyl-ACP  (cytosol)

81. 15-methyl-trans-hexa-dec-2-enoyl-ACP:NAD+ oxidoreductase (A-specific), EC 1.3.1.0
   NADH + H+ + 15-methyl-trans-hexa-dec-2-enoyl-ACP → NAD + 15-methyl-hexa-decanoyl-ACP  (cytosol)
   Genes: aq_1552

82. 4-methyl-3-oxo-pentanoyl-ACP:NADP+ oxidoreductase, EC 1.1.1.0
   NADPH + H+ + 4-methyl-3-oxo-pentanoyl-ACP ⇌ NADP + 4-methyl-3-hydroxy-pentanoyl-ACP  (cytosol)
   Genes: aq_1716

83. 4-methyl-3-oxo-hexanoyl-ACP:NADP+ oxidoreductase, EC 1.1.1.0
   NADPH + H+ + 4-methyl-3-oxo-hexanoyl-ACP ⇌ NADP + 4-methyl-3-hydroxy-hexanoyl-ACP  (cytosol)
   Genes: aq_1716

84. 4-methyl-3-hydroxy-hexanoyl-ACP hydro-lyase, EC 4.2.1.0
   4-methyl-3-hydroxy-hexanoyl-ACP → H2O + 4-methyl-trans-hex-2-enoyl-ACP  (cytosol)

85. 4-methyl-trans-hex-2-enoyl-ACP:NAD+ oxidoreductase (A-specific), EC 1.3.1.0
   NADH + H+ + 4-methyl-trans-hex-2-enoyl-ACP → NAD + 4-methyl-hexanoyl-ACP  (cytosol)
   Genes: aq_1552

86. 4-methyl-hexanoyl-ACP:malonyl-[acyl-carrier-protein] C-acyltransferase (decarboxylating), EC 2.3.1.0
   Malonyl-acyl-carrierprotein- + 4-methyl-hexanoyl-ACP → CO2 + ACP + 6-methyl-3-oxo-octanoyl-ACP  (cytosol)
   Genes: aq_1717 and aq_1099

87. 6-methyl-3-oxo-octanoyl-ACP:NADP+ oxidoreductase, EC 1.1.1.0
   NADPH + H+ + 6-methyl-3-oxo-octanoyl-ACP ⇌ NADP + 6-methyl-3-hydroxy-octanoyl-ACP  (cytosol)
   Genes: aq_1716

88. 6-methyl-3-hydroxy-octanoyl-ACP hydro-lyase, EC 4.2.1.0
   6-methyl-3-hydroxy-octanoyl-ACP → H2O + 6-methyl-trans-oct-2-enoyl-ACP  (cytosol)

89. 6-methyl-trans-oct-2-enoyl-ACP:NAD+ oxidoreductase (A-specific), EC 1.3.1.0
   NADH + H+ + 6-methyl-trans-oct-2-enoyl-ACP → NAD + 6-methyl-octanoyl-ACP  (cytosol)
   Genes: aq_1552

90. 6-methyl-octanoyl-ACP:malonyl-[acyl-carrier-protein] C-acyltransferase (decarboxylating), EC 2.3.1.0
   Malonyl-acyl-carrierprotein- + 6-methyl-octanoyl-ACP → CO2 + ACP + 8-methyl-3-oxo-decanoyl-ACP  (cytosol)
   Genes: aq_1717 and aq_1099

91. 8-methyl-3-oxo-decanoyl-ACP:NADP+ oxidoreductase, EC 1.1.1.0
   NADPH + H+ + 8-methyl-3-oxo-decanoyl-ACP ⇌ NADP + 8-methyl-3-hydroxy-decanoyl-ACP  (cytosol)
   Genes: aq_1716

92. 8-methyl-3-hydroxy-decanoyl-ACP hydro-lyase, EC 4.2.1.0
   8-methyl-3-hydroxy-decanoyl-ACP → H2O + 8-methyl-trans-dec-2-enoyl-ACP  (cytosol)

93. 8-methyl-trans-dec-2-enoyl-ACP:NAD+ oxidoreductase (A-specific), EC 1.3.1.0
   NADH + H+ + 8-methyl-trans-dec-2-enoyl-ACP → NAD + 8-methyl-decanoyl-ACP  (cytosol)
   Genes: aq_1552

94. 8-methyl-decanoyl-ACP:malonyl-[acyl-carrier-protein] C-acyltransferase (decarboxylating), EC 2.3.1.0
   Malonyl-acyl-carrierprotein- + 8-methyl-decanoyl-ACP → CO2 + ACP + 10-methyl-3-oxo-dodecanoyl-ACP  (cytosol)
   Genes: aq_1717 and aq_1099

95. 10-methyl-3-oxo-dodecanoyl-ACP:NADP+ oxidoreductase, EC 1.1.1.0
   NADPH + H+ + 10-methyl-3-oxo-dodecanoyl-ACP ⇌ NADP + 10-methyl-3-hydroxy-dodecanoyl-ACP  (cytosol)
   Genes: aq_1716

96. 10-methyl-3-hydroxy-dodecanoyl-ACP hydro-lyase, EC 4.2.1.0
   10-methyl-3-hydroxy-dodecanoyl-ACP → H2O + 10-methyl-trans-dodec-2-enoyl-ACP  (cytosol)

97. 10-methyl-trans-dodec-2-enoyl-ACP:NAD+ oxidoreductase (A-specific), EC 1.3.1.0
   NADH + H+ + 10-methyl-trans-dodec-2-enoyl-ACP → NAD + 10-methyl-dodecanoyl-ACP  (cytosol)
   Genes: aq_1552

98. 10-methyl-dodecanoyl-ACP:malonyl-[acyl-carrier-protein] C-acyltransferase (decarboxylating), EC 2.3.1.0
   Malonyl-acyl-carrierprotein- + 10-methyl-dodecanoyl-ACP → CO2 + ACP + 12-methyl-3-oxo-tetra-decanoyl-ACP  (cytosol)
   Genes: aq_1717 and aq_1099

99. 12-methyl-3-oxo-tetra-decanoyl-ACP:NADP+ oxidoreductase, EC 1.1.1.0
   NADPH + H+ + 12-methyl-3-oxo-tetra-decanoyl-ACP ⇌ NADP + 12-methyl-3-hydroxy-tetra-decanoyl-ACP  (cytosol)
   Genes: aq_1716

100. 12-methyl-3-hydroxy-tetra-decanoyl-ACP hydro-lyase, EC 4.2.1.0
   12-methyl-3-hydroxy-tetra-decanoyl-ACP → H2O + 12-methyl-trans-tetra-dec-2-enoyl-ACP  (cytosol)

101. 12-methyl-trans-tetra-dec-2-enoyl-ACP:NAD+ oxidoreductase (A-specific), EC 1.3.1.0
   NADH + H+ + 12-methyl-trans-tetra-dec-2-enoyl-ACP → NAD + 12-methyl-tetra-decanoyl-ACP  (cytosol)
   Genes: aq_1552

102. 12-methyl-tetra-decanoyl-ACP:malonyl-[acyl-carrier-protein] C-acyltransferase (decarboxylating), EC 2.3.1.0
   Malonyl-acyl-carrierprotein- + 12-methyl-tetra-decanoyl-ACP → CO2 + ACP + 14-methyl-3-oxo-hexa-decanoyl-ACP  (cytosol)
   Genes: aq_1717 and aq_1099

103. 14-methyl-3-oxo-hexa-decanoyl-ACP:NADP+ oxidoreductase, EC 1.1.1.0
   NADPH + H+ + 14-methyl-3-oxo-hexa-decanoyl-ACP ⇌ NADP + 14-methyl-3-hydroxy-hexa-decanoyl-ACP  (cytosol)
   Genes: aq_1716

104. 14-methyl-3-hydroxy-hexa-decanoyl-ACP hydro-lyase, EC 4.2.1.0
   14-methyl-3-hydroxy-hexa-decanoyl-ACP → H2O + 14-methyl-trans-hexa-dec-2-enoyl-ACP  (cytosol)

105. 14-methyl-trans-hexa-dec-2-enoyl-ACP:NAD+ oxidoreductase (A-specific), EC 1.3.1.0
   NADH + H+ + 14-methyl-trans-hexa-dec-2-enoyl-ACP → NAD + 14-methyl-hexa-decanoyl-ACP  (cytosol)
   Genes: aq_1552

106. DNA replication
   → DNA replication  (cytosol)
   Genes: aq_1882 and aq_1493 and aq_793 and aq_1026 and aq_322 and aq_1855 and aq_064 and aq_657 and aq_980 and aq_1761 and aq_1526 and aq_633 and aq_629 and aq_1008

107. aminopeptidase, EC 3.4.13.18
   H2O + gly-asp-L ⇌ Glycine + L-Aspartate  (cytosol)
   Genes: aq_076 or aq_2099 or aq_1535

108. Gly-Phe aminopeptidase, EC 3.4.11.2
   H2O + Gly-Phe ⇌ Glycine + L-Phenylalanine  (cytosol)
   Genes: aq_076 or aq_2099 or aq_1535

109. aminopeptidase, EC 3.4.13.18
   H2O + L-alanylglycine ⇌ Glycine + L-Alanine  (cytosol)
   Genes: aq_076 or aq_2099 or aq_1535

110. Gly-Try aminopeptidase, EC 3.4.11.2
   H2O + Gly-Tyr ⇌ Glycine + L-Tyrosine  (cytosol)
   Genes: aq_076 or aq_2099 or aq_1535

111. aminopeptidase, EC 3.4.13.18
   H2O + Gly-Gln ⇌ Glycine + L-Glutamine  (cytosol)
   Genes: aq_076 or aq_2099 or aq_1535

112. Gly-Cys aminopeptidase, EC 3.4.11.2
   H2O + Gly-Cys ⇌ Glycine + L-Cysteine  (cytosol)
   Genes: aq_076 or aq_2099 or aq_1535

113. methionyl aminopeptidase
   H2O + gly-glu-L ⇌ L-Glutamate + Glycine  (cytosol)
   Genes: aq_076 or aq_2099 or aq_1535

114. 10-Formyltetrahydrofolate:L-glutamate ligase (ADP-forming), EC 6.3.2.12, 6.3.2.17
   ATP + L-Glutamate + 10-Formyltetrahydrofolate → ADP + Phosphate + H+ + 10-Formyl-THF-L-glutamate  (cytosol)
   Genes: aq_2045

115. methionyl aminopeptidase
   H2O + ala-L-glu-L ⇌ L-Glutamate + L-Alanine  (cytosol)
   Genes: aq_076 or aq_2099 or aq_1535

116. 4-Hydroxy-L-glutamate:2-oxoglutarate aminotransferase, EC 2.6.1.23
   2-Oxoglutarate + 4-Hydroxy-L-glutamate ⇌ L-Glutamate + 4-Hydroxy-2-oxoglutarate  (cytosol)
   Genes: aq_1969

117. methionyl aminopeptidase
   H2O + ala-L-Thr-L ⇌ L-Alanine + L-Threonine  (cytosol)
   Genes: aq_076 or aq_2099 or aq_1535

118. aminopeptidase, EC 3.4.13.18
   H2O + Ala-Gln ⇌ L-Alanine + L-Glutamine  (cytosol)
   Genes: aq_076 or aq_2099 or aq_1535

119. aminopeptidase, EC 3.4.13.18
   H2O + ala-L-asp-L ⇌ L-Alanine + L-Aspartate  (cytosol)
   Genes: aq_076 or aq_2099 or aq_1535

120. aminopeptidase, EC 3.4.13.18
   H2O + Ala-His ⇌ L-Alanine + L-Histidine  (cytosol)
   Genes: aq_076 or aq_2099 or aq_1535

121. methionyl aminopeptidase
   H2O + H+ + met-L-ala-L ⇌ L-Alanine + L-Methionine  (cytosol)
   Genes: aq_076 or aq_2099 or aq_1535

122. aminopeptidase, EC 3.4.13.18
   H2O + Gly-Met ⇌ Glycine + L-Methionine  (cytosol)
   Genes: aq_076 or aq_2099 or aq_1535

123. Gly-Leu aminopeptidase, EC 3.4.11.2
   H2O + Gly-Leu ⇌ Glycine + L-Leucine  (cytosol)
   Genes: aq_076 or aq_2099 or aq_1535

124. methionyl aminopeptidase
   H2O + gly-asn-L ⇌ Glycine + L-Asparagine  (cytosol)
   Genes: aq_076 or aq_2099 or aq_1535

125. Methyltransferase, EC 2.1.1.-
   S-Adenosyl-homocysteine + H+ + 5-Methyltetrahydropteroyltri-L-glutamate ⇌ S-Adenosyl-L-methionine + Tetrahydropteroyltri-L-glutamate  (cytosol)
   Genes: aq_1710

126. NAD kinase (dTTP), EC 2.7.1.23
   NAD + TTP ⇌ NADP + H+ + dTDP  (cytosol)
   Genes: aq_909

127. palmitoyl-lipoteichoic acid synthesis (n=24), linked, N-acetylglucosamine substituted, EC 2.7.8.-
   24 UDP-N-acetylglucosamine + Palmitoyllipoteichoic acid (n=24), linked, unsubstituted ⇌ 24 UDP + Palmitoyllipoteichoic acid (n=24), linked, N-acetyl-D-glucosamine  (cytosol)
   Genes: aq_519

128. methionyl aminopeptidase
   H2O + gly-pro-L → Glycine + L-Proline  (cytosol)
   Genes: aq_076 or aq_2099 or aq_1535

129. pyruvate ferredoxin oxidoreductase, EC 1.2.7.1
   CO2 + Acetyl-CoA + H+ + Reducedferredoxin ⇌ CoA + Pyruvate + Oxidizedferredoxin  (cytosol)
   Genes: (aq_1196 and aq_1168) or (aq_1167 and aq_1195)

130. 2-Acetolactate pyruvate-lyase (carboxylating), EC 2.2.1.6
   TPP + ALCTT ⇌ Pyruvate + 2-Hydroxyethyl-ThPP  (cytosol)
   Genes: aq_1851 and aq_451

131. (S)-2-Aceto-2-hydroxybutanoate pyruvate-lyase (carboxylating), EC 2.2.1.6
   2-Oxobutyrate + 2-Hydroxyethyl-ThPP ⇌ TPP + 2-Aceto-2-hydroxybutanoate  (cytosol)
   Genes: aq_1851 and aq_451

132. anteisopentadecanoyl-lipoteichoic acid synthesis (n=24), linked, N-acetylglucosamine substituted, EC 2.7.8.-
   24 UDP-N-acetylglucosamine + Anteisopentadecanoyllipoteichoic acid (n=24), linked, unsubstituted ⇌ 24 UDP + Anteisopentadecanoyllipoteichoic acid (n=24), linked, N-acetyl-D-glucosamine  (cytosol)
   Genes: aq_519

133. NCAIR synthetase and NCAIR mutase
   ATP + H2CO3 + AIR → ADP + Phosphate + H+ + 5'-Phosphoribosyl-4-carboxy-5-aminoimidazole  (cytosol)
   Genes: aq_245 and aq_1178

134. 14-methyl-trans-pentadec-2-enoyl-ACP:NAD+ oxidoreductase (A-specific), EC 1.3.1.0
   NADH + H+ + 14-methyl-trans-pentadec-2-enoyl-ACP → NAD + 14-methyl-pentadecanoyl-ACP  (cytosol)
   Genes: aq_1552

135. 4-amino-5-hydroxymethyl-2-methylpyrimidine synthetase
   H2O + AIR ⇌ 0.5 O2 + Phosphate + H+ + Glycolaldehyde + Toxopyrimidine  (cytosol)
   Genes: aq_1204

136. Acetyl-CoA:carbon-dioxide ligase (ADP-forming), EC 6.4.1.2
   Acetyl-CoA + Carboxybiotin-carboxyl-carrier protein → Malonyl-CoA + Holo-[carboxylase]  (cytosol)
   Genes: aq_1206 and aq_445

137. 10-methyl-trans-undec-2-enoyl-ACP:NAD+ oxidoreductase (A-specific), EC 1.3.1.0
   NADH + H+ + 10-methyl-trans-undec-2-enoyl-ACP → NAD + 10-methyl-undecanoyl-ACP  (cytosol)
   Genes: aq_1552

138. 10-methyl-undecanoyl-ACP:malonyl-[acyl-carrier-protein] C-acyltransferase (decarboxylating), EC 2.3.1.0
   Malonyl-acyl-carrierprotein- + 10-methyl-undecanoyl-ACP → CO2 + ACP + 12-methyl-3-oxo-tridecanoyl-ACP  (cytosol)
   Genes: aq_1717 and aq_1099

139. 12-methyl-3-oxo-tridecanoyl-ACP:NADP+ oxidoreductase, EC 1.1.1.0
   NADPH + H+ + 12-methyl-3-oxo-tridecanoyl-ACP ⇌ NADP + 12-methyl-3-hydroxy-tridecanoyl-ACP  (cytosol)
   Genes: aq_1716

140. 6-methyl-trans-hept-2-enoyl-ACP:NAD+ oxidoreductase (A-specific), EC 1.3.1.0
   NADH + H+ + 6-methyl-trans-hept-2-enoyl-ACP → NAD + 6-methyl-heptanoyl-ACP  (cytosol)
   Genes: aq_1552

141. 6-methyl-heptanoyl-ACP:malonyl-[acyl-carrier-protein] C-acyltransferase (decarboxylating), EC 2.3.1.0
   Malonyl-acyl-carrierprotein- + 6-methyl-heptanoyl-ACP → CO2 + ACP + 8-methyl-3-oxo-nonanoyl-ACP  (cytosol)
   Genes: aq_1717 and aq_1099

142. 8-methyl-3-oxo-nonanoyl-ACP:NADP+ oxidoreductase, EC 1.1.1.0
   NADPH + H+ + 8-methyl-3-oxo-nonanoyl-ACP ⇌ NADP + 8-methyl-3-hydroxy-nonanoyl-ACP  (cytosol)
   Genes: aq_1716

143. RNA transcription
   → RNA transcription  (cytosol)
   Genes: aq_1939 and aq_1945 and aq_1694 and aq_1489 and aq_259 and aq_070 and aq_1490 and aq_946

144. Ferrocytochrome-c:oxygen oxidoreductase, EC 1.7.2.1, 1.9.3.1
   O2 + 4 H+ + 4 Cytochrome c2+ ⇌ 2 H2O + 4 Cytochrome c3+  (cytosol)
   Genes: aq_2188

145. aldehyde dehydrogenase (aminoacetaldehyde, NAD)
   H2O + NAD + Aminoacetaldehyde → NADH + Glycine + 2 H+  (cytosol)
   Genes: aq_186

146. aminopeptidase, EC 3.4.13.18
   H2O + Ala-Leu → L-Alanine + L-Leucine  (cytosol)
   Genes: aq_076 or aq_2099 or aq_1535

147. Protein biosynthesis
   → Protein biosynthesis  (cytosol)
   Genes: aq_1770 and aq_075 and aq_298 and aq_012 and aq_1257 and aq_1936 and aq_952 and aq_247 and aq_2042 and aq_1654 and aq_1649 and aq_226a and aq_923 and aq_013 and aq_734 and aq_1767 and aq_1667 and aq_063 and aq_1642 and aq_2147a and aq_351 and aq_064a and aq_123 and aq_074 and aq_009 and aq_1730 and aq_072 and aq_1930a and aq_1677 and aq_1937 and aq_1645 and aq_017 and aq_1935 and aq_020 and aq_735 and aq_1644 and aq_1878 and aq_1102 and aq_953 and aq_069 and aq_1293 and aq_1751 and aq_175b and aq_1202 and aq_008 and aq_073 and aq_2007 and aq_1887 and aq_1652 and aq_2131 and aq_1648 and aq_080 and aq_011 and aq_1653 and aq_1834 and aq_1641a and aq_1651a and aq_122 and aq_018 and aq_1651 and aq_1954 and aq_2141 and aq_1773a and aq_1877 and aq_867a and aq_1413 and aq_461 and aq_1221 and aq_1068 and aq_305 and aq_1832 and aq_015 and aq_792a and aq_016a and aq_992 and aq_018a and aq_945 and aq_873a

148. Adenosine 3',5'-bisphosphate 3'-phosphohydrolase, EC 3.1.3.7
   H2O + Adenosine 3-5-bisphosphate → Phosphate + AMP  (cytosol)
   Genes: aq_337

149. 2-Acetolactate methylmutase, EC 5.4.99.3
   ALCTT ⇌ 2-Oxo-3-hydroxyisovalerate  (cytosol)
   Genes: aq_1245

150. 3-Oxooctodecanoyl-ACP:malonyl-[acyl-carrier-protein] C-acyltransferase (decarboxylating), EC 2.3.1.0
   hexadecanoyl-acp + Malonyl-acyl-carrierprotein- → CO2 + ACP + 3-Oxooctodecanoyl-ACP  (cytosol)
   Genes: aq_1717 and aq_1099

151. 3-Hydroxyoctodecanoyl-ACP:NADP+ oxidoreductase, EC 1.1.1.0
   NADPH + H+ + 3-Oxooctodecanoyl-ACP ⇌ NADP + 3-Hydroxyoctodecanoyl-ACP  (cytosol)
   Genes: aq_1716

152. isopentadecanoyl-lipoteichoic acid synthesis (n=24), linked, N-acetylglucosamine substituted, EC 2.7.8.-
   24 UDP-N-acetylglucosamine + Isopentadecanoyllipoteichoic acid (n=24), linked, unsubstituted ⇌ 24 UDP + Isopentadecanoyllipoteichoic acid (n=24), linked, N-acetyl-D-glucosamine  (cytosol)
   Genes: aq_519

153. rxn04132
   H2O + 5-Hydroxyisourate → CO2 + H+ + (R)-Allantoin  (cytosol)

154. D-mannose-6-phosphate aldose-ketose-isomerase, EC 5.3.1.8
   D-mannose-6-phosphate ⇌ D-fructose-6-phosphate  (cytosol)
   Genes: aq_589

155. D-glucose-6-phosphate aldose-ketose-isomerase, EC 5.3.1.9
   D-glucose-6-phosphate ⇌ D-fructose-6-phosphate  (cytosol)
   Genes: aq_750

156. isoheptadecanoyl-lipoteichoic acid synthesis (n=24), linked, N-acetylglucosamine substituted, EC 2.7.8.-
   24 UDP-N-acetylglucosamine + Isoheptadecanoyllipoteichoic acid (n=24), linked, unsubstituted ⇌ 24 UDP + Isoheptadecanoyllipoteichoic acid (n=24), linked, N-acetyl-D-glucosamine  (cytosol)
   Genes: aq_519

157. 4-methyl-trans-pent-2-enoyl-ACP:NAD+ oxidoreductase (A-specific), EC 1.3.1.0
   NADH + H+ + 4-methyl-trans-pent-2-enoyl-ACP → NAD + 4-methyl-pentanoyl-ACP  (cytosol)
   Genes: aq_1552

158. 4-methyl-pentanoyl-ACP:malonyl-[acyl-carrier-protein] C-acyltransferase (decarboxylating), EC 2.3.1.0
   Malonyl-acyl-carrierprotein- + 4-methyl-pentanoyl-ACP → CO2 + ACP + 6-methyl-3-oxo-heptanoyl-ACP  (cytosol)
   Genes: aq_1717 and aq_1099

159. 6-methyl-3-oxo-heptanoyl-ACP:NADP+ oxidoreductase, EC 1.1.1.0
   NADPH + H+ + 6-methyl-3-oxo-heptanoyl-ACP ⇌ NADP + 6-methyl-3-hydroxy-heptanoyl-ACP  (cytosol)
   Genes: aq_1716

160. 12-methyl-trans-tridec-2-enoyl-ACP:NAD+ oxidoreductase (A-specific), EC 1.3.1.0
   NADH + H+ + 12-methyl-trans-tridec-2-enoyl-ACP → NAD + 12-methyl-tridecanoyl-ACP  (cytosol)
   Genes: aq_1552

161. 12-methyl-tridecanoyl-ACP:malonyl-[acyl-carrier-protein] C-acyltransferase (decarboxylating), EC 2.3.1.0
   Malonyl-acyl-carrierprotein- + 12-methyl-tridecanoyl-ACP → CO2 + ACP + 14-methyl-3-oxo-pentadecanoyl-ACP  (cytosol)
   Genes: aq_1717 and aq_1099

162. 14-methyl-3-oxo-pentadecanoyl-ACP:NADP+ oxidoreductase, EC 1.1.1.0
   NADPH + H+ + 14-methyl-3-oxo-pentadecanoyl-ACP ⇌ NADP + 14-methyl-3-hydroxy-pentadecanoyl-ACP  (cytosol)
   Genes: aq_1716

163. glycerol-3-phosphate: acyl-coa acyltransferase (16:0), EC 2.3.1.15
   H+ + Glycerol-3-phosphate + Palmitoyl-CoA → CoA + 1-hexadecanoyl-sn-glycerol 3-phosphate  (cytosol)
   Genes: aq_676 and aq_1101

164. palmitoyl-1-acylglycerol-3-phosphate O-acyltransferase, EC 2.3.1.51
   Palmitoyl-CoA + 1-hexadecanoyl-sn-glycerol 3-phosphate → CoA + 1,2-dihexadecanoyl-sn-glycerol 3-phosphate  (cytosol)
   Genes: aq_999 and aq_2058

165. 4a-hydroxytetrahydrobiopterin hydro-lyase, EC 4.2.1.96
   4a-Hydroxytetrahydrobiopterin ⇌ H2O + Dihydrobiopterin  (cytosol)
   Genes: aq_049

166. stearoyl-lipoteichoic acid synthesis (n=24), linked, N-acetylglucosamine substituted, EC 2.7.8.-
   24 UDP-N-acetylglucosamine + Stearoyllipoteichoic acid (n=24), linked, unsubstituted ⇌ 24 UDP + Stearoyllipoteichoic acid (n=24), linked, N-acetyl-D-glucosamine  (cytosol)
   Genes: aq_519

167. Dihydrolipoamide:NAD+ oxidoreductase, EC 1.8.1.4
   NAD + Dihydrolipoamide ⇌ NADH + H+ + Lipoamide  (cytosol)
   Genes: aq_736

168. isohexadecanoyl-lipoteichoic acid synthesis (n=24), linked, N-acetylglucosamine substituted, EC 2.7.8.-
   24 UDP-N-acetylglucosamine + Isohexadecanoyllipoteichoic acid (n=24), linked, unsubstituted ⇌ 24 UDP + Isohexadecanoyllipoteichoic acid (n=24), linked, N-acetyl-D-glucosamine  (cytosol)
   Genes: aq_519

169. 8-methyl-trans-non-2-enoyl-ACP:NAD+ oxidoreductase (A-specific), EC 1.3.1.0
   NADH + H+ + 8-methyl-trans-non-2-enoyl-ACP → NAD + 8-methyl-nonanoyl-ACP  (cytosol)
   Genes: aq_1552

170. 8-methyl-nonanoyl-ACP:malonyl-[acyl-carrier-protein] C-acyltransferase (decarboxylating), EC 2.3.1.0
   Malonyl-acyl-carrierprotein- + 8-methyl-nonanoyl-ACP → CO2 + ACP + 10-methyl-3-oxo-undecanoyl-ACP  (cytosol)
   Genes: aq_1717 and aq_1099

171. 10-methyl-3-oxo-undecanoyl-ACP:NADP+ oxidoreductase, EC 1.1.1.0
   NADPH + H+ + 10-methyl-3-oxo-undecanoyl-ACP ⇌ NADP + 10-methyl-3-hydroxy-undecanoyl-ACP  (cytosol)
   Genes: aq_1716

172. 1,4-alpha-glucan-branching enzyme
   Phosphate + Glycogen ⇌ Glucose-1-phosphate + glycogen(n-1)  (cytosol)
   Genes: aq_717

173. rxn04133
   H2O + 5-Hydroxyisourate → CO2 + H+ + Allantoin  (cytosol)

174. Acetamide amidohydrolase, EC 3.5.1.4
   H2O + Acetamide → NH3 + Acetate  (cytosol)
   Genes: aq_103

175. hydrogen peroxide reductase (thioredoxin), EC 1.11.1.-
   H2O2 + trdrd → 2 H2O + trdox  (cytosol)
   Genes: aq_1916 and aq_1811

176. myristoyl-lipoteichoic acid synthesis (n=24), linked, N-acetylglucosamine substituted, EC 2.7.8.-
   24 UDP-N-acetylglucosamine + Myristoyllipoteichoic acid (n=24), linked, unsubstituted ⇌ 24 UDP + Myristoyllipoteichoic acid (n=24), linked, N-acetyl-D-glucosamine  (cytosol)
   Genes: aq_519

177. trans-Octodec-2-enoyl-ACP:NAD+ oxidoreductase (A-specific), EC 1.3.1.0
   NADH + H+ + trans-Octodec-2-enoyl-ACP → NAD + Octodecanoyl-ACP  (cytosol)
   Genes: aq_1552

178. isotetradecanoyl-lipoteichoic acid synthesis (n=24), linked, N-acetylglucosamine substituted, EC 2.7.8.-
   24 UDP-N-acetylglucosamine + Isotetradecanoyllipoteichoic acid (n=24), linked, unsubstituted ⇌ 24 UDP + Isotetradecanoyllipoteichoic acid (n=24), linked, N-acetyl-D-glucosamine  (cytosol)
   Genes: aq_519

179. rxn12008, EC 2.5.1.-
   Isopentenyldiphosphate + all-trans-Heptaprenyl diphosphate → PPi + H+ + Farnesylfarnesylgeraniol  (cytosol)

180. 2-octaprenyl-6-methoxyphenol hydroxylase
   O2 + 2-Octaprenyl-6-methoxyphenol → H2O + 2-Octaprenyl-6-methoxy-1,4-benzoquinone  (cytosol)

181. 4-hydroxy-benzyl-alcohol dehydrogenase
   NAD + 4-Hydroxy-benzylalcohol → NADH + H+ + p-Hydroxybenzaldehyde  (cytosol)

182. stearoyl-cardiolipin synthase
   2 Phosphatidylglycerol dioctadecanoyl → Glycerol + Stearoylcardiolipin (B. subtilis)  (cytosol)

183. menaquinone biosynthesis protein-related, EC 2.5.1.64, 4.1.1.71, 4.1.3.-
   2-Oxoglutarate + H+ + Isochorismate → CO2 + Pyruvate + SHCHC  (cytosol)

184. 2-octaprenylphenol hydroxylase
   O2 + 2 2-Octaprenylphenol → 2 2-Octaprenyl-6-hydroxyphenol  (cytosol)

Genes: aq_1552, aq_519, aq_1784, aq_212, aq_892, aq_1882, aq_1493, aq_793, aq_1026, aq_322, aq_1855, aq_064, aq_657, aq_980, aq_1761, aq_1526, aq_633, aq_629, aq_1008, aq_1717, aq_1099, aq_314, aq_076, aq_2099, aq_1535, aq_2045, aq_958, aq_1480, aq_2154, aq_1244, aq_676, aq_1101, aq_1249, aq_1710, aq_999, aq_2058, aq_1716, aq_909, aq_1196, aq_1168, aq_1167, aq_1195, aq_245, aq_1178, aq_1204, aq_1206, aq_445, aq_1939, aq_1945, aq_1694, aq_1489, aq_259, aq_070, aq_1490, aq_946, aq_2188, aq_186, aq_1770, aq_075, aq_298, aq_012, aq_1257, aq_1936, aq_952, aq_247, aq_2042, aq_1654, aq_1649, aq_226a, aq_923, aq_013, aq_734, aq_1767, aq_1667, aq_063, aq_1642, aq_2147a, aq_351, aq_064a, aq_123, aq_074, aq_009, aq_1730, aq_072, aq_1930a, aq_1677, aq_1937, aq_1645, aq_017, aq_1935, aq_020, aq_735, aq_1644, aq_1878, aq_1102, aq_953, aq_069, aq_1293, aq_1751, aq_175b, aq_1202, aq_008, aq_073, aq_2007, aq_1887, aq_1652, aq_2131, aq_1648, aq_080, aq_011, aq_1653, aq_1834, aq_1641a, aq_1651a, aq_122, aq_018, aq_1651, aq_1954, aq_2141, aq_1773a, aq_1877, aq_867a, aq_1413, aq_461, aq_1221, aq_1068, aq_305, aq_1832, aq_015, aq_792a, aq_016a, aq_992, aq_018a, aq_945, aq_873a, aq_337, aq_1969, aq_1245, aq_589, aq_049, aq_750, aq_736, aq_1851, aq_451, aq_717, aq_103, aq_1916, aq_1811